One subsystem of Lactobacillus salivarius JCM1046 (Tjmoutinho/Lactobacillus), a genome-scale metabolic model of Ligilactobacillus salivarius: 7 reactions and 5 genes.
The model file names no subsystems; reactions are grouped by the subsystem or pathway that their identifiers have in BiGG, VMH, KEGG or MetaCyc, so a group may be only a fragment of its pathway.

- H2O + NAD + D-Erythrose4-phosphate => NADH + 2 H+ + 4-Phosphoerythronate in the cytosol. D-erythrose 4-phosphate:NAD+ oxidoreductase (EC 1.2.1.72), encoded by 1624_._19_._peg_._1139.
- ATP + Pyridoxal <=> ADP + Pyridoxal phosphate + H+ in the cytosol. ATP:pyridoxal 5'-phosphotransferase (EC 2.7.1.35), encoded by 1624_._19_._peg_._1705 or 1624_._19_._peg_._1550.
- H2O + 4-(Phosphonooxy)-threonine => Phosphate + 4-Hydroxy-L-threonine in the cytosol. O-Phospho-4-hydroxy-L-threonine phospho-lyase (adding water) (EC 4.2.3.1), encoded by 1624_._19_._peg_._1553.
- ATP + Pyridoxol <=> ADP + H+ + Pyridoxine phosphate in the cytosol. ATP:pyridoxine 5'-phosphotransferase (EC 2.7.1.-, 2.7.1.35), encoded by 1624_._19_._peg_._1705 or 1624_._19_._peg_._1550.
- ATP + PM <=> ADP + H+ + Pyridoxamine phosphate in the cytosol. ATP:pyridoxal 5'-phosphotransferase (EC 2.7.1.35), encoded by 1624_._19_._peg_._1705 or 1624_._19_._peg_._1550.
- 2-Oxoglutarate + 4-(Phosphonooxy)-threonine <=> L-Glutamate + 2-Oxo-3-hydroxy-4-phosphobutanoate in the cytosol. O-Phospho-4-hydroxy-L-threonine:2-oxoglutarate aminotransferase (EC 2.6.1.52), encoded by 1624_._19_._peg_._134.
- L-Glutamine + Glyceraldehyde3-phosphate + D-Ribulose5-phosphate => 3 H2O + Phosphate + Pyridoxal phosphate + L-Glutamate + H+ in the cytosol. Pyridoxal 5-phosphate synthase, no gene assigned.

Subsystem: Vitamin B6 metabolism